One subsystem of AGORA2 Escherichia coli P0304816 1, a genome-scale metabolic model of Escherichia coli P0304816 1, version 2.01: 24 reactions and 19 genes.

- chorismate + L-glutamine => 4-amino-4-deoxychorismate + L-glutamate in the cytosol. 4-amino-4-deoxychorismate synthase (EC 2.6.1.85), encoded by 1116177.3.2267_22.peg or 1116177.3.4318_21.peg.
- 4-amino-4-deoxychorismate => 4-Aminobenzoate + H+ + Pyruvate in the cytosol. 4-aminobenzoate synthase (EC 4.1.3.38), encoded by 1116177.3.1369.peg.
- 2-Amino-4-hydroxy-6-hydroxymethyl-7,8-dihydropteridine + 4-Aminobenzoate => Dihydropteroate + H2O in the cytosol. dihydropteroate synthase (EC 2.5.1.15), encoded by ECP03048161_RS05860.
- ATP + Dihydropteroate + L-glutamate => ADP + 7,8-Dihydrofolate + H+ + phosphate in the cytosol. dihydrofolate synthase (EC 6.3.2.12), encoded by 1116177.3.3113_11_19.peg.
- 7,8-Dihydrofolate + NADP+ <=> Folate + NADPH in the cytosol. dihydrofolate reductase (EC 1.5.1.3), encoded by ECP03048161_RS15535 or ECP03048161_RS12760.
- 7,8-Dihydrofolate + H+ + NADPH <=> NADP+ + 5,6,7,8-Tetrahydrofolate in the cytosol. Dihydrofolate Reductase (EC 1.5.1.3), encoded by 1116177.3.2649_12.peg.
- ATP + L-glutamate + 5,6,7,8-Tetrahydrofolate => ADP + H+ + phosphate + Tetrahydrofolyl-[Glu](2) in the cytosol. TetrahydrofolateL-glutamate gamma-ligase (ADP-forming) (EC 6.3.2.17), encoded by 1116177.3.3113_11_19.peg.
- 2-Amino-4-hydroxy-6-hydroxymethyl-7,8-dihydropteridine diphosphate + 4-Aminobenzoate => Dihydropteroate + Diphosphate in the cytosol. dihydropteroate synthase (EC 2.5.1.15), encoded by 1116177.3.4153.peg.
- 10-Formyltetrahydrofolate + ATP + 4 L-glutamate => 10-formyltetrahydrofolate-[Glu](5) + ADP + 3 H2O + H+ + phosphate in the cytosol. Folylpolyglutamate Synthetase (10Fthf) (EC 6.3.2.17), encoded by ECP03048161_RS10600 and ECP03048161_RS10600.
- 7,8-dihydroneopterin 3-triphosphate(4-) + 3 H2O => Dihydroneopterin + 2 H+ + 3 phosphate in the cytosol. alkaline phosphatase (Dihydroneopterin) (EC 3.1.3.1), encoded by ECP03048161_RS22175.
- Dihydroneopterin => 2-Amino-4-hydroxy-6-hydroxymethyl-7,8-dihydropteridine + glycolaldehyde in the cytosol. dihydroneopterin aldolase (EC 4.1.2.25), encoded by 1116177.3.4026_7.peg.
- 2-Amino-4-hydroxy-6-hydroxymethyl-7,8-dihydropteridine + ATP => 2-Amino-4-hydroxy-6-hydroxymethyl-7,8-dihydropteridine diphosphate + AMP + H+ in the cytosol. 2-amino-4-hydroxy-6-hydroxymethyldihydropteridine diphosphokinase (EC 2.7.6.3), encoded by 1116177.3.2747.peg.
- meso-2,6-Diaminoheptanedioate + H2O + NADP+ <=> H+ + L-2-Amino-6-oxopimelate + NADPH + Ammonium in the cytosol. Meso-diaminopimelate D-dehydrogenase (EC 1.4.1.16), encoded by 1116177.3.3774.peg.
- 7,8-dihydroneopterin 3-triphosphate(4-) + H2O => Dihydroneopterin monophosphate + H+ + Diphosphate in the cytosol. Dihydroneopterin triphosphate pyrophosphatase (EC 3.6.1.-), no gene assigned.
- Dihydroneopterin monophosphate + H2O => Dihydroneopterin + phosphate in the cytosol. Dihydroneopterin monophosphate dephosphorylase (EC 3.6.1.-), no gene assigned.
- 5-formyltetrahydrofolate(2-) + ATP => ADP + 5,10-Methenyltetrahydrofolate + phosphate in the cytosol. 5-Formethyltetrahydrofolate Cyclo-Ligase (EC 6.3.3.2), encoded by ECP03048161_RS07245.
- H2O + 5,10-Methenyltetrahydrofolate <=> 10-Formyltetrahydrofolate + H+ in the cytosol. Methenyltetrahydrofolate Cyclohydrolase (EC 3.5.4.9), encoded by ECP03048161_RS21470 and ECP03048161_RS21470.
- 10-Formyltetrahydrofolate + H2O => Formate + H+ + 5,6,7,8-Tetrahydrofolate in the cytosol. formyltetrahydrofolate deformylase (EC 3.5.1.10), encoded by ECP03048161_RS17675.
- 5,10-Methylenetetrahydrofolate + NADP+ <=> 5,10-Methenyltetrahydrofolate + NADPH in the cytosol. Methylenetetrahydrofolate Dehydrogenase (NADP) (EC 1.5.1.5), encoded by ECP03048161_RS21470 and ECP03048161_RS21470.
- 5-Methyltetrahydrofolate + NADP+ <=> 2 H+ + 5,10-Methylenetetrahydrofolate + NADPH in the cytosol. methylenetetrahydrofolate reductase NADPH2 (EC 1.5.1.20), encoded by ECP03048161_RS02050.
- GTP + H2O => Formamidopyrimidine nucleoside triphosphate in the cytosol. GTP 7, 8-8, 9-Dihydrolase (EC 3.5.4.16), encoded by ECP03048161_RS11355.
- Formamidopyrimidine nucleoside triphosphate + H2O => 2,5-Diaminopyrimidine nucleoside triphosphate + Formate + H+ in the cytosol. Formamidopyrimidine Nucleoside Triphosphate 7, 8-8, 9-Dihydrolase (EC 3.5.4.16), encoded by ECP03048161_RS11355.
- 2,5-Diaminopyrimidine nucleoside triphosphate => 2,5-Diamino-6-(5-triphosphoryl-3,4-trihydroxy-2-oxopentyl)- amino-4-oxopyrimidine in the cytosol. GTP 7, 8-8, 9-Dihydrolase (EC 3.5.4.16), encoded by ECP03048161_RS11355.
- 7,8-dihydroneopterin 3-triphosphate(4-) + H2O => 2,5-Diamino-6-(5-triphosphoryl-3,4-trihydroxy-2-oxopentyl)- amino-4-oxopyrimidine in the cytosol. 2-Amino-4-Hydroxy-6- (Erythro-1, 2, 3-Trihydroxypropyl) Dihydropteridine Triphosphate 7, 8-8, 9-Dihydrolase (EC 3.5.4.16), encoded by ECP03048161_RS11355.

Subsystem: Folate metabolism